EMBL GEMs Rudanella lutea DSM 19387: Citric Acid Cycle
Organism: Rudanella lutea DSM 19387
12 reactions and 16 genes.
The model file names no subsystems; reactions are grouped by the subsystem or pathway that their identifiers have in BiGG, VMH, KEGG or MetaCyc, so a group may be only a fragment of its pathway.

reaction | equation | compartment | EC | gene rule | PMID
AKGDb: Oxoglutarate dehydrogenase (dihydrolipoamide S-succinyltransferase) | CoA + S Succinyldihydrolipoamide => Succinyl-CoA + Dihydrolipoamide | cytosol | 2.3.1.61 | WP_019989209.1 or WP_027302727.1 | -
SUCOAS: Succinyl-CoA synthetase (ADP-forming) | ATP + CoA + Succinate <=> ADP + Phosphate + Succinyl-CoA | cytosol | 6.2.1.5 | WP_019986885.1 and WP_019989915.1 | -
FUM: Fumarase | Fumarate + H2O <=> L-Malate | cytosol | 4.2.1.2 | WP_019986539.1 | -
MDH: Malate dehydrogenase | L-Malate + NAD+ <=> H+ + NADH + Oxaloacetate | cytosol | 1.1.1.37 | WP_019987901.1 or WP_019990660.1 or WP_019991492.1 | -
CS: Citrate synthase | Acetyl-CoA + H2O + Oxaloacetate => Citrate + CoA + H+ | cytosol | 2.3.3.3 | WP_019989464.1 | -
ACONT: Aconitase | Citrate <=> Isocitrate | cytosol | 4.2.1.3 | WP_019990585.1 | -
ICDHyr: Isocitrate dehydrogenase (NADP) | Isocitrate + NADP+ <=> 2-Oxoglutarate + CO2 + NADPH | cytosol | 1.1.1.42 | WP_019989031.1 | -
AKGDH: 2-Oxogluterate dehydrogenase | 2-Oxoglutarate + CoA + NAD+ => CO2 + NADH + Succinyl-CoA | cytosol | 2.3.1.61 | WP_019989091.1 and WP_019989208.1 and WP_019989209.1 | -
OXGDC: 2 oxoglutarate decarboxylase | 2-Oxoglutarate + H+ => CO2 + Succinic semialdehyde | cytosol | 4.1.1.71 | WP_019986897.1 | -
MDH2: Malate dehydrogenase (ubiquinone 8 as acceptor) | L-Malate + Ubiquinone-8 => Oxaloacetate + Ubiquinol-8 | cytosol | - | WP_019990798.1 | -
MDH3: Malate dehydrogenase (menaquinone 8 as acceptor) | L-Malate + Menaquinone 8 => Menaquinol 8 + Oxaloacetate | cytosol | - | WP_019990798.1 | -
SUCD1: Succinate dehydrogenase | FADH2 + Fumarate => FAD + Succinate | cytosol | 1.3.5.1 | WP_027302782.1 | -